tRNA charging in an organism or community that the file does not name
Subsystem of ModelinRefCondition_dudp (SystemsBioinformatics/cbmpy), a genome-scale metabolic model of an organism or community that the file does not name. It holds 19 reactions.
The model file names no subsystems; reactions are grouped by the subsystem or pathway that their identifiers have in BiGG, VMH, KEGG or MetaCyc, so a group may be only a fragment of its pathway.

- ATP + L-Serine + tRNA(Ser) → Diphosphate + AMP + L-Seryl-tRNA(Ser) in the cytosol. Seryl-tRNA synthetase (EC 6.1.1.11), no gene assigned.
- ATP + L-Threonine + tRNA(Thr) → Diphosphate + AMP + L-Threonyl-tRNA(Thr) in the cytosol. Threonyl-tRNA synthetase (EC 6.1.1.3), no gene assigned.
- ATP + L-Proline + tRNA(Pro) → Diphosphate + AMP + L-Prolyl-tRNA(Pro) in the cytosol. Prolyl-tRNA synthetase (EC 6.1.1.15), no gene assigned.
- ATP + L-Tryptophan + tRNA(Trp) → Diphosphate + AMP + L-Tryptophanyl-tRNA(Trp) in the cytosol. Tryptophanyl-tRNA synthetase (EC 6.1.1.2), no gene assigned.
- ATP + L-Aspartate + tRNA(Asp) → Diphosphate + AMP + L-Aspartyl-tRNA(Asp) in the cytosol. Aspartyl-tRNA synthetase (EC 6.1.1.12, 6.1.1.23), no gene assigned.
- ATP + L-Alanine + tRNA(Ala) → Diphosphate + AMP + L-Alanyl-tRNA(Ala) in the cytosol. Alanyl-tRNA synthetase (EC 6.1.1.7), no gene assigned.
- ATP + L-Asparagine + tRNA(Asn) → Diphosphate + AMP + L-Asparaginyl-tRNA(Asn) in the cytosol. Asparaginyl-tRNA synthetase (EC 6.1.1.22), no gene assigned.
- ATP + L-Arginine + tRNA(Arg) → Diphosphate + AMP + L-Arginyl-tRNA(Arg) in the cytosol. Arginyl-tRNA synthetase (EC 6.1.1.19), no gene assigned.
- ATP + L-Lysine + tRNA(Lys) → Diphosphate + AMP + L-Lysine-tRNA (Lys) in the cytosol. Lysyl-tRNA synthetase (EC 6.1.1.6), no gene assigned.
- ATP + L-Isoleucine + tRNA(Ile) → Diphosphate + AMP + L-Isoleucyl-tRNA(Ile) in the cytosol. Isoleucyl-tRNA synthetase (EC 6.1.1.5), no gene assigned.
- ATP + L-Leucine + tRNA(Leu) → Diphosphate + AMP + L-Leucyl-tRNA(Leu) in the cytosol. Leucyl-tRNA synthetase (EC 6.1.1.4), no gene assigned.
- ATP + Glycine + tRNA(Gly) → Diphosphate + AMP + Glycyl-tRNA(Gly) in the cytosol. Glycyl-tRNA synthetase (EC 6.1.1.14), no gene assigned.
- ATP + L-Histidine + tRNA(His) → Diphosphate + AMP + L-Histidyl-tRNA(His) in the cytosol. Histidyl-tRNA synthetase (EC 6.1.1.21), no gene assigned.
- ATP + L-Cysteine + tRNA(Cys) → Diphosphate + AMP + L-Cysteinyl-tRNA(Cys) in the cytosol. Cysteinyl-tRNA synthetase (EC 6.1.1.15, 6.1.1.16), no gene assigned.
- ATP + L-Methionine + tRNA(Met) → Diphosphate + AMP + L-Methionyl-tRNA (Met) in the cytosol. Methionyl-tRNA synthetase (EC 6.1.1.10), no gene assigned.
- 10-Formyltetrahydrofolate + L-Methionyl-tRNA (Met) → H+ + 5,6,7,8-Tetrahydrofolate + N-Formylmethionyl-tRNA in the cytosol. Methionyl-tRNA formyltransferase (EC 2.1.2.9), no gene assigned.
- ATP + L-Tyrosine + tRNA(Tyr) → Diphosphate + AMP + L-Tyrosyl-tRNA(Tyr) in the cytosol. tyrosyl-tRNA synthetase (EC 6.1.1.1), no gene assigned.
- ATP + L-Valine + tRNA(Val) → Diphosphate + AMP + L-Valyl-tRNA(Val) in the cytosol. Valyl-tRNA synthetase (EC 6.1.1.9), no gene assigned.
- ATP + L-Phenylalanine + tRNA(Phe) ⇌ Diphosphate + AMP + L-Phenylalanyl-tRNA(Phe) in the cytosol. Phenylalanyl-tRNA synthetase (EC 6.1.1.20), no gene assigned.